modelJoint_HS_ALL_c400 (opencobra/cobratoolbox): Transport, intercellular (part 6 of 6)
Organism: Bacteroides thetaiotaomicron VPI-5482
2755 reactions.

2344. SEIEX_acon-C[u]tr
   SEacon-C [extracellular space] ⇌ acon-C [compartment u]

2345. SEIEX_AEP[u]tr
   SEAEP [extracellular space] ⇌ AEP [compartment u]

2346. SEIEX_airs[u]tr
   SEairs [extracellular space] ⇌ airs [compartment u]

2347. SEIEX_amp[u]tr
   SEamp [extracellular space] ⇌ AMP C10H12N5O7P [compartment u]

2348. SEIEX_chitob[u]tr
   SEchitob [extracellular space] ⇌ chitob [compartment u]

2349. SEIEX_co2[u]tr
   SEco2 [extracellular space] ⇌ CO2 [compartment u]

2350. SEIEX_cysi-L[u]tr
   SEcysi-L [extracellular space] ⇌ cysi-L [compartment u]

2351. SEIEX_23dhbzs3[u]tr
   SE23dhbzs3 [extracellular space] ⇌ 23dhbzs3 [compartment u]

2352. SEIEX_fe3dhbzs3[u]tr
   SEfe3dhbzs3 [extracellular space] ⇌ fe3dhbzs3 [compartment u]

2353. SEIEX_dxyl[u]tr
   SEdxyl [extracellular space] ⇌ dxyl [compartment u]

2354. SEIEX_salchs4[u]tr
   SEsalchs4 [extracellular space] ⇌ salchs4 [compartment u]

2355. SEIEX_salchs4fe[u]tr
   SEsalchs4fe [extracellular space] ⇌ salchs4fe [compartment u]

2356. SEIEX_salchsx[u]tr
   SEsalchsx [extracellular space] ⇌ salchsx [compartment u]

2357. SEIEX_colipa20Oag[u]tr
   SEcolipa20Oag [extracellular space] ⇌ colipa20Oag [compartment u]

2358. SEIEX_colipaOA[u]tr
   SEcolipaOA [extracellular space] ⇌ colipaOA [compartment u]

2359. SEIEX_fecrm_un[u]tr
   SEfecrm_un [extracellular space] ⇌ fecrm_un [compartment u]

2360. SEIEX_feoxam_un[u]tr
   SEfeoxam_un [extracellular space] ⇌ feoxam_un [compartment u]

2361. SEIEX_feroxB[u]tr
   SEferoxB [extracellular space] ⇌ feroxB [compartment u]

2362. SEIEX_feroxBfe[u]tr
   SEferoxBfe [extracellular space] ⇌ feroxBfe [compartment u]

2363. SEIEX_feroxE[u]tr
   SEferoxE [extracellular space] ⇌ feroxE [compartment u]

2364. SEIEX_feroxEfe[u]tr
   SEferoxEfe [extracellular space] ⇌ feroxEfe [compartment u]

2365. SEIEX_feroxG[u]tr
   SEferoxG [extracellular space] ⇌ feroxG [compartment u]

2366. SEIEX_feroxGfe[u]tr
   SEferoxGfe [extracellular space] ⇌ feroxGfe [compartment u]

2367. SEIEX_foam[u]tr
   SEfoam [extracellular space] ⇌ foam [compartment u]

2368. SEIEX_gal-bD[u]tr
   SEgal-bD [extracellular space] ⇌ gal-bD [compartment u]

2369. SEIEX_gdp[u]tr
   SEgdp [extracellular space] ⇌ GDP C10H12N5O11P2 [compartment u]

2370. SEIEX_gtp[u]tr
   SEgtp [extracellular space] ⇌ GTP C10H12N5O14P3 [compartment u]

2371. SEIEX_guln-L[u]tr
   SEguln-L [extracellular space] ⇌ guln-L [compartment u]

2372. SEIEX_h[u]tr
   SEh [extracellular space] ⇌ H+ [compartment u]

2373. SEIEX_h2o[u]tr
   SEh2o [extracellular space] ⇌ H2O [compartment u]

2374. SEIEX_h2o2[u]tr
   SEh2o2 [extracellular space] ⇌ h2o2 [compartment u]

2375. SEIEX_icit[u]tr
   SEicit [extracellular space] ⇌ icit [compartment u]

2376. SEIEX_na1[u]tr
   SEna1 [extracellular space] ⇌ Sodium [compartment u]

2377. SEIEX_nh4[u]tr
   SEnh4 [extracellular space] ⇌ Ammonium [compartment u]

2378. SEIEX_o2[u]tr
   SEo2 [extracellular space] ⇌ O2 [compartment u]

2379. SEIEX_oaa[u]tr
   SEoaa [extracellular space] ⇌ oaa [compartment u]

2380. SEIEX_pep[u]tr
   SEpep [extracellular space] ⇌ pep [compartment u]

2381. SEIEX_pi[u]tr
   SEpi [extracellular space] ⇌ Phosphate [compartment u]

2382. SEIEX_remnant1[u]tr
   SEremnant1 [extracellular space] ⇌ remnant1 [compartment u]

2383. SEIEX_rnam[u]tr
   SErnam [extracellular space] ⇌ rnam [compartment u]

2384. SEIEX_salchs2[u]tr
   SEsalchs2 [extracellular space] ⇌ salchs2 [compartment u]

2385. SEIEX_salchs2fe[u]tr
   SEsalchs2fe [extracellular space] ⇌ salchs2fe [compartment u]

2386. SEIEX_tag-D[u]tr
   SEtag-D [extracellular space] ⇌ tag-D [compartment u]

2387. SEIEX_tartr-D[u]tr
   SEtartr-D [extracellular space] ⇌ tartr-D [compartment u]

2388. SEIEX_tcb[u]tr
   SEtcb [extracellular space] ⇌ tcb [compartment u]

2389. SEIEX_tet[u]tr
   SEtet [extracellular space] ⇌ tet [compartment u]

2390. SEIEX_tton[u]tr
   SEtton [extracellular space] ⇌ tton [compartment u]

2391. SEIEX_udcpo4[u]tr
   SEudcpo4 [extracellular space] ⇌ udcpo4 [compartment u]

2392. SEIEX_udcpo5[u]tr
   SEudcpo5 [extracellular space] ⇌ udcpo5 [compartment u]

2393. ESIEX_amp[u]tr
   ESamp [extracellular space] ⇌ AMP C10H12N5O7P [compartment u]

2394. ESIEX_co2[u]tr
   ESco2 [extracellular space] ⇌ CO2 [compartment u]

2395. ESIEX_gdp[u]tr
   ESgdp [extracellular space] ⇌ GDP C10H12N5O11P2 [compartment u]

2396. ESIEX_gtp[u]tr
   ESgtp [extracellular space] ⇌ GTP C10H12N5O14P3 [compartment u]

2397. ESIEX_h2o2[u]tr
   ESh2o2 [extracellular space] ⇌ h2o2 [compartment u]

2398. ESIEX_h2o[u]tr
   ESh2o [extracellular space] ⇌ H2O [compartment u]

2399. ESIEX_h[u]tr
   ESh [extracellular space] ⇌ H+ [compartment u]

2400. ESIEX_na1[u]tr
   ESna1 [extracellular space] ⇌ Sodium [compartment u]

2401. ESIEX_nh4[u]tr
   ESnh4 [extracellular space] ⇌ Ammonium [compartment u]

2402. ESIEX_o2[u]tr
   ESo2 [extracellular space] ⇌ O2 [compartment u]

2403. ESIEX_pi[u]tr
   ESpi [extracellular space] ⇌ Phosphate [compartment u]

2404. EEIEX_amp[u]tr
   EEamp [extracellular space] ⇌ AMP C10H12N5O7P [compartment u]

2405. EEIEX_co2[u]tr
   EEco2 [extracellular space] ⇌ CO2 [compartment u]

2406. EEIEX_gdp[u]tr
   EEgdp [extracellular space] ⇌ GDP C10H12N5O11P2 [compartment u]

2407. EEIEX_gtp[u]tr
   EEgtp [extracellular space] ⇌ GTP C10H12N5O14P3 [compartment u]

2408. EEIEX_h2o2[u]tr
   EEh2o2 [extracellular space] ⇌ h2o2 [compartment u]

2409. EEIEX_h2o[u]tr
   EEh2o [extracellular space] ⇌ H2O [compartment u]

2410. EEIEX_h[u]tr
   EEh [extracellular space] ⇌ H+ [compartment u]

2411. EEIEX_na1[u]tr
   EEna1 [extracellular space] ⇌ Sodium [compartment u]

2412. EEIEX_nh4[u]tr
   EEnh4 [extracellular space] ⇌ Ammonium [compartment u]

2413. EEIEX_o2[u]tr
   EEo2 [extracellular space] ⇌ O2 [compartment u]

2414. EEIEX_pi[u]tr
   EEpi [extracellular space] ⇌ Phosphate [compartment u]

2415. HSIEX_1mncam[u]tr
   1mncam [compartment u] → HS1mncam [extracellular space]

2416. HSIEX_24nph[u]tr
   24nph [compartment u] → HS24nph [extracellular space]

2417. HSIEX_2425dhvitd2[u]tr
   2425dhvitd2 [compartment u] → HS2425dhvitd2 [extracellular space]

2418. HSIEX_2425dhvitd3[u]tr
   2425dhvitd3 [compartment u] → HS2425dhvitd3 [extracellular space]

2419. HSIEX_25hvitd2[u]tr
   25hvitd2 [compartment u] → HS25hvitd2 [extracellular space]

2420. HSIEX_25hvitd3[u]tr
   25hvitd3 [compartment u] → HS25hvitd3 [extracellular space]

2421. HSIEX_h[u]tr
   HSh [extracellular space] ⇌ H+ [compartment u]

2422. HSIEX_2hb[u]tr
   2hb [compartment u] → HS2hb [extracellular space]

2423. HSIEX_na1[u]tr
   HSna1 [extracellular space] ⇌ Sodium [compartment u]

2424. HSIEX_hco3[u]tr
   HShco3 [extracellular space] ⇌ hco3 [compartment u]

2425. HSIEX_2mcit[u]tr
   2mcit [compartment u] → HS2mcit [extracellular space]

2426. HSIEX_34dhoxpeg[u]tr
   34dhoxpeg [compartment u] → HS34dhoxpeg [extracellular space]

2427. HSIEX_34dhphe[u]tr
   34dhphe [compartment u] → HS34dhphe [extracellular space]

2428. HSIEX_34hpp[u]tr
   34hpp [compartment u] → HS34hpp [extracellular space]

2429. HSIEX_3aib[u]tr
   3aib [compartment u] → HS3aib [extracellular space]

2430. HSIEX_3mlda[u]tr
   3mlda [compartment u] → HS3mlda [extracellular space]

2431. HSIEX_3mob[u]tr
   3mob [compartment u] → HS3mob [extracellular space]

2432. HSIEX_4hdebrisoquine[u]tr
   4hdebrisoquine [compartment u] → HS4hdebrisoquine [extracellular space]

2433. HSIEX_4hpro-LT[u]tr
   4hpro-LT [compartment u] → HS4hpro-LT [extracellular space]

2434. HSIEX_4mop[u]tr
   4mop [compartment u] → HS4mop [extracellular space]

2435. HSIEX_4mptnl[u]tr
   4mptnl [compartment u] → HS4mptnl [extracellular space]

2436. HSIEX_4mtolbutamide[u]tr
   4mtolbutamide [compartment u] → HS4mtolbutamide [extracellular space]

2437. HSIEX_4nphsf[u]tr
   4nphsf [compartment u] → HS4nphsf [extracellular space]

2438. HSIEX_4nph[u]tr
   4nph [compartment u] → HS4nph [extracellular space]

2439. HSIEX_4pyrdx[u]tr
   4pyrdx [compartment u] → HS4pyrdx [extracellular space]

2440. HSIEX_5adtststeroneglc[u]tr
   5adtststeroneglc [compartment u] → HS5adtststeroneglc [extracellular space]

2441. HSIEX_5adtststerones[u]tr
   5adtststerones [compartment u] → HS5adtststerones [extracellular space]

2442. HSIEX_5adtststerone[u]tr
   5adtststerone [compartment u] → HS5adtststerone [extracellular space]

2443. HSIEX_5fthf[u]tr
   5fthf [compartment u] → HS5fthf [extracellular space]

2444. HSIEX_oh1[u]tr
   HSoh1 [extracellular space] ⇌ Hydroxide ion HO [compartment u]

2445. HSIEX_5homeprazole[u]tr
   5homeprazole [compartment u] → HS5homeprazole [extracellular space]

2446. HSIEX_5htrp[u]tr
   5htrp [compartment u] → HS5htrp [extracellular space]

2447. HSIEX_5mta[u]tr
   5mta [compartment u] → HS5mta [extracellular space]

2448. HSIEX_5mthf[u]tr
   5mthf [compartment u] → HS5mthf [extracellular space]

2449. HSIEX_6htststerone[u]tr
   6htststerone [compartment u] → HS6htststerone [extracellular space]

2450. HSIEX_abt[u]tr
   abt [compartment u] → HSabt [extracellular space]

2451. HSIEX_acetone[u]tr
   Acetone [compartment u] → HSacetone [extracellular space]

2452. HSIEX_acgalfucgalacgalfuc12gal14acglcgalgluside_hs[u]tr
   acgalfucgalacgalfuc12gal14acglcgalgluside_hs [compartment u] → HSacgalfucgalacgalfuc12gal14acglcgalgluside_hs [extracellular space]

2453. HSIEX_acgalfucgalacgalfucgalacglcgal14acglcgalgluside_hs[u]tr
   acgalfucgalacgalfucgalacglcgal14acglcgalgluside_hs [compartment u] → HSacgalfucgalacgalfucgalacglcgal14acglcgalgluside_hs [extracellular space]

2454. HSIEX_ach[u]tr
   ach [compartment u] → HSach [extracellular space]

2455. HSIEX_h2o[u]tr
   H2O [compartment u] → HSh2o [extracellular space]

2456. HSIEX_acn13acngalgbside_hs[u]tr
   acn13acngalgbside_hs [compartment u] → HSacn13acngalgbside_hs [extracellular space]

2457. HSIEX_acn23acngalgbside_hs[u]tr
   acn23acngalgbside_hs [compartment u] → HSacn23acngalgbside_hs [extracellular space]

2458. HSIEX_acnacngal14acglcgalgluside_hs[u]tr
   acnacngal14acglcgalgluside_hs [compartment u] → HSacnacngal14acglcgalgluside_hs [extracellular space]

2459. HSIEX_acnacngalgbside_hs[u]tr
   acnacngalgbside_hs [compartment u] → HSacnacngalgbside_hs [extracellular space]

2460. HSIEX_acngalacglcgal14acglcgalgluside_hs[u]tr
   acngalacglcgal14acglcgalgluside_hs [compartment u] → HSacngalacglcgal14acglcgalgluside_hs [extracellular space]

2461. HSIEX_nh4[u]tr
   Ammonium [compartment u] → HSnh4 [extracellular space]

2462. HSIEX_adprib[u]tr
   adprib [compartment u] → HSadprib [extracellular space]

2463. HSIEX_adrnl[u]tr
   adrnl [compartment u] → HSadrnl [extracellular space]

2464. HSIEX_adrn[u]tr
   adrn [compartment u] → HSadrn [extracellular space]

2465. HSIEX_aflatoxin[u]tr
   aflatoxin [compartment u] → HSaflatoxin [extracellular space]

2466. HSIEX_ahandrostanglc[u]tr
   ahandrostanglc [compartment u] → HSahandrostanglc [extracellular space]

2467. HSIEX_aicar[u]tr
   aicar [compartment u] → HSaicar [extracellular space]

2468. HSIEX_ak2lgchol_hs[u]tr
   ak2lgchol_hs [compartment u] → HSak2lgchol_hs [extracellular space]

2469. HSIEX_aldstrn[u]tr
   aldstrn [compartment u] → HSaldstrn [extracellular space]

2470. HSIEX_glygn2[u]tr
   glygn2 [compartment u] → HSglygn2 [extracellular space]

2471. HSIEX_glygn4[u]tr
   glygn4 [compartment u] → HSglygn4 [extracellular space]

2472. HSIEX_andrstrnglc[u]tr
   andrstrnglc [compartment u] → HSandrstrnglc [extracellular space]

2473. HSIEX_andrstrn[u]tr
   andrstrn [compartment u] → HSandrstrn [extracellular space]

2474. HSIEX_anth[u]tr
   anth [compartment u] → HSanth [extracellular space]

2475. HSIEX_antipyrene[u]tr
   antipyrene [compartment u] → HSantipyrene [extracellular space]

2476. HSIEX_apnnox[u]tr
   apnnox [compartment u] → HSapnnox [extracellular space]

2477. HSIEX_appnn[u]tr
   appnn [compartment u] → HSappnn [extracellular space]

2478. HSIEX_aprgstrn[u]tr
   aprgstrn [compartment u] → HSaprgstrn [extracellular space]

2479. HSIEX_aqcobal[u]tr
   aqcobal [compartment u] → HSaqcobal [extracellular space]

2480. HSIEX_arachd[u]tr
   arachd [compartment u] → HSarachd [extracellular space]

2481. HSIEX_arach[u]tr
   arach [compartment u] → HSarach [extracellular space]

2482. HSIEX_asp-D[u]tr
   asp-D [compartment u] → HSasp-D [extracellular space]

2483. HSIEX_atp[u]tr
   ATP C10H12N5O13P3 [compartment u] → HSatp [extracellular space]

2484. HSIEX_pi[u]tr
   Phosphate [compartment u] → HSpi [extracellular space]

2485. HSIEX_amp[u]tr
   AMP C10H12N5O7P [compartment u] → HSamp [extracellular space]

2486. HSIEX_adp[u]tr
   ADP C10H12N5O10P2 [compartment u] → HSadp [extracellular space]

2487. HSIEX_avite1[u]tr
   avite1 [compartment u] → HSavite1 [extracellular space]

2488. HSIEX_avite2[u]tr
   avite2 [compartment u] → HSavite2 [extracellular space]

2489. HSIEX_3bcrn[u]tr
   3bcrn [compartment u] → HS3bcrn [extracellular space]

2490. HSIEX_bglc[u]tr
   bglc [compartment u] → HSbglc [extracellular space]

2491. HSIEX_glgchlo[u]tr
   glgchlo [compartment u] → HSglgchlo [extracellular space]

2492. HSIEX_gltcho[u]tr
   gltcho [compartment u] → HSgltcho [extracellular space]

2493. HSIEX_gltdechol[u]tr
   gltdechol [compartment u] → HSgltdechol [extracellular space]

2494. HSIEX_bhb[u]tr
   bhb [compartment u] → HSbhb [extracellular space]

2495. HSIEX_bildglcur[u]tr
   bildglcur [compartment u] → HSbildglcur [extracellular space]

2496. HSIEX_bilglcur[u]tr
   bilglcur [compartment u] → HSbilglcur [extracellular space]

2497. HSIEX_bilirub[u]tr
   bilirub [compartment u] → HSbilirub [extracellular space]

2498. HSIEX_biocyt[u]tr
   biocyt [compartment u] → HSbiocyt [extracellular space]

2499. HSIEX_bvite[u]tr
   bvite [compartment u] → HSbvite [extracellular space]

2500. HSIEX_c101crn[u]tr
   c101crn [compartment u] → HSc101crn [extracellular space]

2501. HSIEX_c10crn[u]tr
   c10crn [compartment u] → HSc10crn [extracellular space]

2502. HSIEX_c10dc[u]tr
   c10dc [compartment u] → HSc10dc [extracellular space]

2503. HSIEX_c12dc[u]tr
   c12dc [compartment u] → HSc12dc [extracellular space]

2504. HSIEX_3tetd7ecoacrn[u]tr
   3tetd7ecoacrn [compartment u] → HS3tetd7ecoacrn [extracellular space]

2505. HSIEX_3ttetddcoacrn[u]tr
   3ttetddcoacrn [compartment u] → HS3ttetddcoacrn [extracellular space]

2506. HSIEX_3thexddcoacrn[u]tr
   3thexddcoacrn [compartment u] → HS3thexddcoacrn [extracellular space]

2507. HSIEX_c16dc[u]tr
   c16dc [compartment u] → HSc16dc [extracellular space]

2508. HSIEX_c3dc[u]tr
   c3dc [compartment u] → HSc3dc [extracellular space]

2509. HSIEX_c4crn[u]tr
   c4crn [compartment u] → HSc4crn [extracellular space]

2510. HSIEX_c4dc[u]tr
   c4dc [compartment u] → HSc4dc [extracellular space]

2511. HSIEX_c5dc[u]tr
   c5dc [compartment u] → HSc5dc [extracellular space]

2512. HSIEX_c6crn[u]tr
   c6crn [compartment u] → HSc6crn [extracellular space]

2513. HSIEX_c6dc[u]tr
   c6dc [compartment u] → HSc6dc [extracellular space]

2514. HSIEX_c81crn[u]tr
   c81crn [compartment u] → HSc81crn [extracellular space]

2515. HSIEX_c8crn[u]tr
   c8crn [compartment u] → HSc8crn [extracellular space]

2516. HSIEX_c8dc[u]tr
   c8dc [compartment u] → HSc8dc [extracellular space]

2517. HSIEX_camp[u]tr
   CAMP C10H11N5O6P [compartment u] → HScamp [extracellular space]

2518. HSIEX_caro[u]tr
   caro [compartment u] → HScaro [extracellular space]

2519. HSIEX_carveol[u]tr
   carveol [compartment u] → HScarveol [extracellular space]

2520. HSIEX_cbasp[u]tr
   cbasp [compartment u] → HScbasp [extracellular space]

2521. HSIEX_cca_d3[u]tr
   cca_d3 [compartment u] → HScca_d3 [extracellular space]

2522. HSIEX_35cgmp[u]tr
   35cgmp [compartment u] → HS35cgmp [extracellular space]

2523. HSIEX_chsterol[u]tr
   HSchsterol [extracellular space] ⇌ chsterol [compartment u]

2524. HSIEX_cholate[u]tr
   cholate [compartment u] → HScholate [extracellular space]

2525. HSIEX_chtn[u]tr
   chtn [compartment u] → HSchtn [extracellular space]

2526. HSIEX_i[u]tr
   i [compartment u] → HSi [extracellular space]

2527. HSIEX_clpnd[u]tr
   clpnd [compartment u] → HSclpnd [extracellular space]

2528. HSIEX_co2[u]tr
   HSco2 [extracellular space] ⇌ CO2 [compartment u]

2529. HSIEX_coumarin[u]tr
   coumarin [compartment u] → HScoumarin [extracellular space]

2530. HSIEX_co[u]tr
   Carbon monoxide [compartment u] → HSco [extracellular space]

2531. HSIEX_creat[u]tr
   creat [compartment u] → HScreat [extracellular space]

2532. HSIEX_crmp_hs[u]tr
   crmp_hs [compartment u] → HScrmp_hs [extracellular space]

2533. HSIEX_crtsl[u]tr
   crtsl [compartment u] → HScrtsl [extracellular space]

2534. HSIEX_crtstrn[u]tr
   crtstrn [compartment u] → HScrtstrn [extracellular space]

2535. HSIEX_crvnc[u]tr
   crvnc [compartment u] → HScrvnc [extracellular space]

2536. HSIEX_cspg_d[u]tr
   HScspg_d [extracellular space] ⇌ cspg_d [compartment u]

2537. HSIEX_cspg_e[u]tr
   HScspg_e [extracellular space] ⇌ cspg_e [compartment u]

2538. HSIEX_dag_hs[u]tr
   HSdag_hs [extracellular space] ⇌ dag_hs [compartment u]

2539. HSIEX_dcsptn1[u]tr
   dcsptn1 [compartment u] → HSdcsptn1 [extracellular space]

2540. HSIEX_3ddcrn[u]tr
   3ddcrn [compartment u] → HS3ddcrn [extracellular space]

2541. HSIEX_ddeccrn[u]tr
   ddeccrn [compartment u] → HSddeccrn [extracellular space]

2542. HSIEX_ddece1crn[u]tr
   ddece1crn [compartment u] → HSddece1crn [extracellular space]

2543. HSIEX_debrisoquine[u]tr
   debrisoquine [compartment u] → HSdebrisoquine [extracellular space]

2544. HSIEX_3deccrn[u]tr
   3deccrn [compartment u] → HS3deccrn [extracellular space]

2545. HSIEX_decdicrn[u]tr
   decdicrn [compartment u] → HSdecdicrn [extracellular space]

2546. HSIEX_dgchol[u]tr
   dgchol [compartment u] → HSdgchol [extracellular space]

2547. HSIEX_dhdascb[u]tr
   dhdascb [compartment u] → HSdhdascb [extracellular space]

2548. HSIEX_dheas[u]tr
   dheas [compartment u] → HSdheas [extracellular space]

2549. HSIEX_digalsgalside_hs[u]tr
   digalsgalside_hs [compartment u] → HSdigalsgalside_hs [extracellular space]

2550. HSIEX_dlnlcg[u]tr
   dlnlcg [compartment u] → HSdlnlcg [extracellular space]

2551. HSIEX_dmantipyrine[u]tr
   dmantipyrine [compartment u] → HSdmantipyrine [extracellular space]

2552. HSIEX_dmhptcrn[u]tr
   dmhptcrn [compartment u] → HSdmhptcrn [extracellular space]

2553. HSIEX_doco13ac[u]tr
   doco13ac [compartment u] → HSdoco13ac [extracellular space]

2554. HSIEX_docosac[u]tr
   docosac [compartment u] → HSdocosac [extracellular space]

2555. HSIEX_docosdiac[u]tr
   docosdiac [compartment u] → HSdocosdiac [extracellular space]

2556. HSIEX_dopasf[u]tr
   dopasf [compartment u] → HSdopasf [extracellular space]

2557. HSIEX_3aib-D[u]tr
   3aib-D [compartment u] → HS3aib-D [extracellular space]

2558. HSIEX_eaflatoxin[u]tr
   eaflatoxin [compartment u] → HSeaflatoxin [extracellular space]

2559. HSIEX_ebastineoh[u]tr
   ebastineoh [compartment u] → HSebastineoh [extracellular space]

2560. HSIEX_ebastine[u]tr
   ebastine [compartment u] → HSebastine [extracellular space]

2561. HSIEX_eicostet[u]tr
   eicostet [compartment u] → HSeicostet [extracellular space]

2562. HSIEX_elaid[u]tr
   elaid [compartment u] → HSelaid [extracellular space]

2563. HSIEX_estradiolglc[u]tr
   estradiolglc [compartment u] → HSestradiolglc [extracellular space]

2564. HSIEX_estradiol[u]tr
   estradiol [compartment u] → HSestradiol [extracellular space]

2565. HSIEX_estriolglc[u]tr
   estriolglc [compartment u] → HSestriolglc [extracellular space]

2566. HSIEX_estroneglc[u]tr
   estroneglc [compartment u] → HSestroneglc [extracellular space]

2567. HSIEX_estrones[u]tr
   estrones [compartment u] → HSestrones [extracellular space]

2568. HSIEX_10fthf[u]tr
   10fthf [compartment u] → HS10fthf [extracellular space]

2569. HSIEX_10fthf5glu[u]tr
   10fthf5glu [compartment u] → HS10fthf5glu [extracellular space]

2570. HSIEX_10fthf6glu[u]tr
   10fthf6glu [compartment u] → HS10fthf6glu [extracellular space]

2571. HSIEX_10fthf7glu[u]tr
   10fthf7glu [compartment u] → HS10fthf7glu [extracellular space]

2572. HSIEX_11_cis_retfa[u]tr
   11_cis_retfa [compartment u] → HS11_cis_retfa [extracellular space]

2573. HSIEX_13_cis_retnglc[u]tr
   13_cis_retnglc [compartment u] → HS13_cis_retnglc [extracellular space]

2574. HSIEX_1glyc_hs[u]tr
   1glyc_hs [compartment u] → HS1glyc_hs [extracellular space]

2575. HSIEX_3hdececrn[u]tr
   3hdececrn [compartment u] → HS3hdececrn [extracellular space]

2576. HSIEX_3hexdcrn[u]tr
   3hexdcrn [compartment u] → HS3hexdcrn [extracellular space]

2577. HSIEX_3ivcrn[u]tr
   3ivcrn [compartment u] → HS3ivcrn [extracellular space]

2578. HSIEX_3octdec2crn[u]tr
   3octdec2crn [compartment u] → HS3octdec2crn [extracellular space]

2579. HSIEX_3octdeccrn[u]tr
   3octdeccrn [compartment u] → HS3octdeccrn [extracellular space]

2580. HSIEX_3octdece1crn[u]tr
   3octdece1crn [compartment u] → HS3octdece1crn [extracellular space]

2581. HSIEX_3tdcrn[u]tr
   3tdcrn [compartment u] → HS3tdcrn [extracellular space]

2582. HSIEX_5dhf[u]tr
   5dhf [compartment u] → HS5dhf [extracellular space]

2583. HSIEX_5thf[u]tr
   5thf [compartment u] → HS5thf [extracellular space]

2584. HSIEX_6dhf[u]tr
   6dhf [compartment u] → HS6dhf [extracellular space]

2585. HSIEX_6thf[u]tr
   6thf [compartment u] → HS6thf [extracellular space]

2586. HSIEX_7dhf[u]tr
   7dhf [compartment u] → HS7dhf [extracellular space]

2587. HSIEX_7thf[u]tr
   7thf [compartment u] → HS7thf [extracellular space]

2588. HSIEX_9_cis_retfa[u]tr
   9_cis_retfa [compartment u] → HS9_cis_retfa [extracellular space]

2589. HSIEX_c51crn[u]tr
   c51crn [compartment u] → HSc51crn [extracellular space]

2590. HSIEX_ivcrn[u]tr
   ivcrn [compartment u] → HSivcrn [extracellular space]

2591. HSIEX_Rtotal[u]tr
   HSRtotal [extracellular space] ⇌ Rtotal [compartment u]

2592. HSIEX_Rtotal2[u]tr
   HSRtotal2 [extracellular space] ⇌ Rtotal2 [compartment u]

2593. HSIEX_Rtotal3[u]tr
   HSRtotal3 [extracellular space] ⇌ Rtotal3 [compartment u]

2594. HSIEX_tdcrn[u]tr
   tdcrn [compartment u] → HStdcrn [extracellular space]

2595. HSIEX_tetdec2crn[u]tr
   tetdec2crn [compartment u] → HStetdec2crn [extracellular space]

2596. HSIEX_tetdece1crn[u]tr
   tetdece1crn [compartment u] → HStetdece1crn [extracellular space]

2597. HSIEX_Tyr_ggn[u]tr
   Tyr_ggn [compartment u] → HSTyr_ggn [extracellular space]

2598. HSIEX_adprbp[u]tr
   adprbp [compartment u] → HSadprbp [extracellular space]

2599. HSIEX_dhf[u]tr
   dhf [compartment u] → HSdhf [extracellular space]

2600. HSIEX_fuc13galacglcgal14acglcgalgluside_hs[u]tr
   fuc13galacglcgal14acglcgalgluside_hs [compartment u] → HSfuc13galacglcgal14acglcgalgluside_hs [extracellular space]

2601. HSIEX_fuc14galacglcgalgluside_hs[u]tr
   fuc14galacglcgalgluside_hs [compartment u] → HSfuc14galacglcgalgluside_hs [extracellular space]

2602. HSIEX_fucacgalfucgalacglcgalgluside_hs[u]tr
   fucacgalfucgalacglcgalgluside_hs [compartment u] → HSfucacgalfucgalacglcgalgluside_hs [extracellular space]

2603. HSIEX_fucacngal14acglcgalgluside_hs[u]tr
   fucacngal14acglcgalgluside_hs [compartment u] → HSfucacngal14acglcgalgluside_hs [extracellular space]

2604. HSIEX_fucacngalacglcgalgluside_hs[u]tr
   fucacngalacglcgalgluside_hs [compartment u] → HSfucacngalacglcgalgluside_hs [extracellular space]

2605. HSIEX_fucfuc12gal14acglcgalgluside_hs[u]tr
   fucfuc12gal14acglcgalgluside_hs [compartment u] → HSfucfuc12gal14acglcgalgluside_hs [extracellular space]

2606. HSIEX_fucfuc132galacglcgal14acglcgalgluside_hs[u]tr
   fucfuc132galacglcgal14acglcgalgluside_hs [compartment u] → HSfucfuc132galacglcgal14acglcgalgluside_hs [extracellular space]

2607. HSIEX_fucfucfucgalacglc13galacglcgal14acglcgalgluside_hs[u]tr
   fucfucfucgalacglc13galacglcgal14acglcgalgluside_hs [compartment u] → HSfucfucfucgalacglc13galacglcgal14acglcgalgluside_hs [extracellular space]

2608. HSIEX_fucfucfucgalacglcgal14acglcgalgluside_hs[u]tr
   fucfucfucgalacglcgal14acglcgalgluside_hs [compartment u] → HSfucfucfucgalacglcgal14acglcgalgluside_hs [extracellular space]

2609. HSIEX_fucfucgalacglcgalgluside_hs[u]tr
   fucfucgalacglcgalgluside_hs [compartment u] → HSfucfucgalacglcgalgluside_hs [extracellular space]

2610. HSIEX_fucgal14acglcgalgluside_hs[u]tr
   fucgal14acglcgalgluside_hs [compartment u] → HSfucgal14acglcgalgluside_hs [extracellular space]

2611. HSIEX_fucgalfucgalacglcgalgluside_hs[u]tr
   fucgalfucgalacglcgalgluside_hs [compartment u] → HSfucgalfucgalacglcgalgluside_hs [extracellular space]

2612. HSIEX_fucgalgbside_hs[u]tr
   fucgalgbside_hs [compartment u] → HSfucgalgbside_hs [extracellular space]

2613. HSIEX_galacglcgalgbside_hs[u]tr
   galacglcgalgbside_hs [compartment u] → HSgalacglcgalgbside_hs [extracellular space]

2614. HSIEX_galfuc12gal14acglcgalgluside_hs[u]tr
   galfuc12gal14acglcgalgluside_hs [compartment u] → HSgalfuc12gal14acglcgalgluside_hs [extracellular space]

2615. HSIEX_galfucgalacglcgal14acglcgalgluside_hs[u]tr
   galfucgalacglcgal14acglcgalgluside_hs [compartment u] → HSgalfucgalacglcgal14acglcgalgluside_hs [extracellular space]

2616. HSIEX_galgalfucfucgalacglcgalacglcgal14acglcgalgluside_hs[u]tr
   galgalfucfucgalacglcgalacglcgal14acglcgalgluside_hs [compartment u] → HSgalgalfucfucgalacglcgalacglcgal14acglcgalgluside_hs [extracellular space]

2617. HSIEX_galgalgalthcrm_hs[u]tr
   galgalgalthcrm_hs [compartment u] → HSgalgalgalthcrm_hs [extracellular space]

2618. HSIEX_gbside_hs[u]tr
   gbside_hs [compartment u] → HSgbside_hs [extracellular space]

2619. HSIEX_gd1b2_hs[u]tr
   gd1b2_hs [compartment u] → HSgd1b2_hs [extracellular space]

2620. HSIEX_gd1c_hs[u]tr
   gd1c_hs [compartment u] → HSgd1c_hs [extracellular space]

2621. HSIEX_gdchola[u]tr
   HSgdchola [extracellular space] ⇌ gdchola [compartment u]

2622. HSIEX_gdp[u]tr
   GDP C10H12N5O11P2 [compartment u] → HSgdp [extracellular space]

2623. HSIEX_gluala[u]tr
   gluala [compartment u] → HSgluala [extracellular space]

2624. HSIEX_glyc-S[u]tr
   glyc-S [compartment u] → HSglyc-S [extracellular space]

2625. HSIEX_glygn5[u]tr
   glygn5 [compartment u] → HSglygn5 [extracellular space]

2626. HSIEX_glysar[u]tr
   glysar [compartment u] → HSglysar [extracellular space]

2627. HSIEX_gp1c_hs[u]tr
   gp1c_hs [compartment u] → HSgp1c_hs [extracellular space]

2628. HSIEX_gp1calpha_hs[u]tr
   gp1calpha_hs [compartment u] → HSgp1calpha_hs [extracellular space]

2629. HSIEX_gq1b_hs[u]tr
   gq1b_hs [compartment u] → HSgq1b_hs [extracellular space]

2630. HSIEX_gq1balpha_hs[u]tr
   gq1balpha_hs [compartment u] → HSgq1balpha_hs [extracellular space]

2631. HSIEX_gt1a_hs[u]tr
   gt1a_hs [compartment u] → HSgt1a_hs [extracellular space]

2632. HSIEX_gtp[u]tr
   GTP C10H12N5O14P3 [compartment u] → HSgtp [extracellular space]

2633. HSIEX_gum[u]tr
   gum [compartment u] → HSgum [extracellular space]

2634. HSIEX_gumdchac[u]tr
   gumdchac [compartment u] → HSgumdchac [extracellular space]

2635. HSIEX_gumgchol[u]tr
   gumgchol [compartment u] → HSgumgchol [extracellular space]

2636. HSIEX_gumtchol[u]tr
   gumtchol [compartment u] → HSgumtchol [extracellular space]

2637. HSIEX_h2o2[u]tr
   h2o2 [compartment u] → HSh2o2 [extracellular space]

2638. HSIEX_hcoumarin[u]tr
   hcoumarin [compartment u] → HShcoumarin [extracellular space]

2639. HSIEX_hestratriol[u]tr
   hestratriol [compartment u] → HShestratriol [extracellular space]

2640. HSIEX_hexc[u]tr
   hexc [compartment u] → HShexc [extracellular space]

2641. HSIEX_hpdca[u]tr
   hpdca [compartment u] → HShpdca [extracellular space]

2642. HSIEX_htaxol[u]tr
   htaxol [compartment u] → HShtaxol [extracellular space]

2643. HSIEX_idp[u]tr
   IDP C10H11N4O11P2 [compartment u] → HSidp [extracellular space]

2644. HSIEX_ksi[u]tr
   ksi [compartment u] → HSksi [extracellular space]

2645. HSIEX_ksi_deg1[u]tr
   ksi_deg1 [compartment u] → HSksi_deg1 [extracellular space]

2646. HSIEX_ksii_core2[u]tr
   ksii_core2 [compartment u] → HSksii_core2 [extracellular space]

2647. HSIEX_ksii_core4[u]tr
   ksii_core4 [compartment u] → HSksii_core4 [extracellular space]

2648. HSIEX_leuktrA4[u]tr
   leuktrA4 [compartment u] → HSleuktrA4 [extracellular space]

2649. HSIEX_leuktrB4[u]tr
   leuktrB4 [compartment u] → HSleuktrB4 [extracellular space]

2650. HSIEX_leuktrC4[u]tr
   leuktrC4 [compartment u] → HSleuktrC4 [extracellular space]

2651. HSIEX_leuktrD4[u]tr
   leuktrD4 [compartment u] → HSleuktrD4 [extracellular space]

2652. HSIEX_leuktrE4[u]tr
   leuktrE4 [compartment u] → HSleuktrE4 [extracellular space]

2653. HSIEX_leuktrF4[u]tr
   leuktrF4 [compartment u] → HSleuktrF4 [extracellular space]

2654. HSIEX_lgnc[u]tr
   lgnc [compartment u] → HSlgnc [extracellular space]

2655. HSIEX_limnen[u]tr
   limnen [compartment u] → HSlimnen [extracellular space]

2656. HSIEX_lipoate[u]tr
   Lipoate [compartment u] → HSlipoate [extracellular space]

2657. HSIEX_lneldc[u]tr
   lneldc [compartment u] → HSlneldc [extracellular space]

2658. HSIEX_lnlc[u]tr
   lnlc [compartment u] → HSlnlc [extracellular space]

2659. HSIEX_lnlnca[u]tr
   lnlnca [compartment u] → HSlnlnca [extracellular space]

2660. HSIEX_lnlncg[u]tr
   lnlncg [compartment u] → HSlnlncg [extracellular space]

2661. HSIEX_lpchol_hs[u]tr
   HSlpchol_hs [extracellular space] ⇌ lpchol_hs [compartment u]

2662. HSIEX_mag_hs[u]tr
   HSmag_hs [extracellular space] ⇌ mag_hs [compartment u]

2663. HSIEX_mepi[u]tr
   mepi [compartment u] → HSmepi [extracellular space]

2664. HSIEX_mercplaccys[u]tr
   mercplaccys [compartment u] → HSmercplaccys [extracellular space]

2665. HSIEX_n2m2nmasn[u]tr
   HSn2m2nmasn [extracellular space] ⇌ n2m2nmasn [compartment u]

2666. HSIEX_nad[u]tr
   NAD+ [compartment u] → HSnad [extracellular space]

2667. HSIEX_nadp[u]tr
   NADP+ [compartment u] → HSnadp [extracellular space]

2668. HSIEX_nifedipine[u]tr
   nifedipine [compartment u] → HSnifedipine [extracellular space]

2669. HSIEX_npthl[u]tr
   npthl [compartment u] → HSnpthl [extracellular space]

2670. HSIEX_nrpphr[u]tr
   nrpphr [compartment u] → HSnrpphr [extracellular space]

2671. HSIEX_nrpphrsf[u]tr
   nrpphrsf [compartment u] → HSnrpphrsf [extracellular space]

2672. HSIEX_nrvnc[u]tr
   nrvnc [compartment u] → HSnrvnc [extracellular space]

2673. HSIEX_o2[u]tr
   O2 [compartment u] → HSo2 [extracellular space]

2674. HSIEX_oagd3_hs[u]tr
   oagd3_hs [compartment u] → HSoagd3_hs [extracellular space]

2675. HSIEX_oagt3_hs[u]tr
   oagt3_hs [compartment u] → HSoagt3_hs [extracellular space]

2676. HSIEX_omeprazole[u]tr
   omeprazole [compartment u] → HSomeprazole [extracellular space]

2677. HSIEX_onpthl[u]tr
   onpthl [compartment u] → HSonpthl [extracellular space]

2678. HSIEX_paf_hs[u]tr
   paf_hs [compartment u] → HSpaf_hs [extracellular space]

2679. HSIEX_pchol_hs[u]tr
   pchol_hs [compartment u] → HSpchol_hs [extracellular space]

2680. HSIEX_pe_hs[u]tr
   pe_hs [compartment u] → HSpe_hs [extracellular space]

2681. HSIEX_pectindchac[u]tr
   pectindchac [compartment u] → HSpectindchac [extracellular space]

2682. HSIEX_pectingchol[u]tr
   pectingchol [compartment u] → HSpectingchol [extracellular space]

2683. HSIEX_pectintchol[u]tr
   pectintchol [compartment u] → HSpectintchol [extracellular space]

2684. HSIEX_peplys[u]tr
   peplys [compartment u] → HSpeplys [extracellular space]

2685. HSIEX_perillyl[u]tr
   perillyl [compartment u] → HSperillyl [extracellular space]

2686. HSIEX_pglyc_hs[u]tr
   pglyc_hs [compartment u] → HSpglyc_hs [extracellular space]

2687. HSIEX_pheacgln[u]tr
   pheacgln [compartment u] → HSpheacgln [extracellular space]

2688. HSIEX_phyQ[u]tr
   phyQ [compartment u] → HSphyQ [extracellular space]

2689. HSIEX_phyt[u]tr
   phyt [compartment u] → HSphyt [extracellular space]

2690. HSIEX_prgstrn[u]tr
   prgstrn [compartment u] → HSprgstrn [extracellular space]

2691. HSIEX_pro-D[u]tr
   pro-D [compartment u] → HSpro-D [extracellular space]

2692. HSIEX_prostgd2[u]tr
   prostgd2 [compartment u] → HSprostgd2 [extracellular space]

2693. HSIEX_prostge1[u]tr
   prostge1 [compartment u] → HSprostge1 [extracellular space]

2694. HSIEX_prostge2[u]tr
   prostge2 [compartment u] → HSprostge2 [extracellular space]

2695. HSIEX_prostgf2[u]tr
   prostgf2 [compartment u] → HSprostgf2 [extracellular space]

2696. HSIEX_ps_hs[u]tr
   ps_hs [compartment u] → HSps_hs [extracellular space]

2697. HSIEX_psyl[u]tr
   psyl [compartment u] → HSpsyl [extracellular space]

2698. HSIEX_psylchol[u]tr
   psylchol [compartment u] → HSpsylchol [extracellular space]

2699. HSIEX_psyltchol[u]tr
   psyltchol [compartment u] → HSpsyltchol [extracellular space]

2700. HSIEX_psyltdechol[u]tr
   psyltdechol [compartment u] → HSpsyltdechol [extracellular space]

2701. HSIEX_ptdca[u]tr
   ptdca [compartment u] → HSptdca [extracellular space]

2702. HSIEX_retfa[u]tr
   retfa [compartment u] → HSretfa [extracellular space]

2703. HSIEX_retinol[u]tr
   retinol [compartment u] → HSretinol [extracellular space]

2704. HSIEX_retinol_9_cis[u]tr
   retinol_9_cis [compartment u] → HSretinol_9_cis [extracellular space]

2705. HSIEX_retinol_cis_11[u]tr
   retinol_cis_11 [compartment u] → HSretinol_cis_11 [extracellular space]

2706. HSIEX_retn[u]tr
   retn [compartment u] → HSretn [extracellular space]

2707. HSIEX_retnglc[u]tr
   retnglc [compartment u] → HSretnglc [extracellular space]

2708. HSIEX_sarcs[u]tr
   sarcs [compartment u] → HSsarcs [extracellular space]

2709. HSIEX_sel[u]tr
   sel [compartment u] → HSsel [extracellular space]

2710. HSIEX_sl-L[u]tr
   sl-L [compartment u] → HSsl-L [extracellular space]

2711. HSIEX_spc_hs[u]tr
   spc_hs [compartment u] → HSspc_hs [extracellular space]

2712. HSIEX_sph1p[u]tr
   sph1p [compartment u] → HSsph1p [extracellular space]

2713. HSIEX_sphs1p[u]tr
   sphs1p [compartment u] → HSsphs1p [extracellular space]

2714. HSIEX_srtn[u]tr
   srtn [compartment u] → HSsrtn [extracellular space]

2715. HSIEX_strdnc[u]tr
   strdnc [compartment u] → HSstrdnc [extracellular space]

2716. HSIEX_tag_hs[u]tr
   HStag_hs [extracellular space] ⇌ tag_hs [compartment u]

2717. HSIEX_tagat-D[u]tr
   tagat-D [compartment u] → HStagat-D [extracellular space]

2718. HSIEX_taxol[u]tr
   taxol [compartment u] → HStaxol [extracellular space]

2719. HSIEX_tdchola[u]tr
   HStdchola [extracellular space] ⇌ tdchola [compartment u]

2720. HSIEX_tdechola[u]tr
   HStdechola [extracellular space] ⇌ tdechola [compartment u]

2721. HSIEX_tethex3[u]tr
   tethex3 [compartment u] → HStethex3 [extracellular space]

2722. HSIEX_tetpent3[u]tr
   tetpent3 [compartment u] → HStetpent3 [extracellular space]

2723. HSIEX_tetpent6[u]tr
   tetpent6 [compartment u] → HStetpent6 [extracellular space]

2724. HSIEX_tettet6[u]tr
   tettet6 [compartment u] → HStettet6 [extracellular space]

2725. HSIEX_thf[u]tr
   thf [compartment u] → HSthf [extracellular space]

2726. HSIEX_thmmp[u]tr
   thmmp [compartment u] → HSthmmp [extracellular space]

2727. HSIEX_thmtp[u]tr
   thmtp [compartment u] → HSthmtp [extracellular space]

2728. HSIEX_thyox-L[u]tr
   thyox-L [compartment u] → HSthyox-L [extracellular space]

2729. HSIEX_tmndnc[u]tr
   tmndnc [compartment u] → HStmndnc [extracellular space]

2730. HSIEX_tolbutamide[u]tr
   tolbutamide [compartment u] → HStolbutamide [extracellular space]

2731. HSIEX_triodthy[u]tr
   triodthy [compartment u] → HStriodthy [extracellular space]

2732. HSIEX_triodthysuf[u]tr
   triodthysuf [compartment u] → HStriodthysuf [extracellular space]

2733. HSIEX_tststerone[u]tr
   tststerone [compartment u] → HStststerone [extracellular space]

2734. HSIEX_tststeroneglc[u]tr
   tststeroneglc [compartment u] → HStststeroneglc [extracellular space]

2735. HSIEX_tststerones[u]tr
   tststerones [compartment u] → HStststerones [extracellular space]

2736. HSIEX_txa2[u]tr
   txa2 [compartment u] → HStxa2 [extracellular space]

2737. HSIEX_tymsf[u]tr
   tymsf [compartment u] → HStymsf [extracellular space]

2738. HSIEX_udp[u]tr
   UDP C9H11N2O12P2 [compartment u] → HSudp [extracellular space]

2739. HSIEX_utp[u]tr
   UTP C9H11N2O15P3 [compartment u] → HSutp [extracellular space]

2740. HSIEX_vacc[u]tr
   vacc [compartment u] → HSvacc [extracellular space]

2741. HSIEX_vitd2[u]tr
   vitd2 [compartment u] → HSvitd2 [extracellular space]

2742. HSIEX_vitd3[u]tr
   vitd3 [compartment u] → HSvitd3 [extracellular space]

2743. HSIEX_whddca[u]tr
   whddca [compartment u] → HSwhddca [extracellular space]

2744. HSIEX_whhdca[u]tr
   whhdca [compartment u] → HSwhhdca [extracellular space]

2745. HSIEX_whtststerone[u]tr
   whtststerone [compartment u] → HSwhtststerone [extracellular space]

2746. HSIEX_whttdca[u]tr
   whttdca [compartment u] → HSwhttdca [extracellular space]

2747. HSIEX_xolest2_hs[u]tr
   xolest2_hs [compartment u] → HSxolest2_hs [extracellular space]

2748. HSIEX_xolest_hs[u]tr
   xolest_hs [compartment u] → HSxolest_hs [extracellular space]

2749. HSIEX_xoltri24[u]tr
   xoltri24 [compartment u] → HSxoltri24 [extracellular space]

2750. HSIEX_xoltri25[u]tr
   xoltri25 [compartment u] → HSxoltri25 [extracellular space]

2751. HSIEX_xoltri27[u]tr
   xoltri27 [compartment u] → HSxoltri27 [extracellular space]

2752. HSIEX_xylt[u]tr
   xylt [compartment u] → HSxylt [extracellular space]

2753. HSIEX_yvite[u]tr
   yvite [compartment u] → HSyvite [extracellular space]

2754. HSIEX_prostgh2[u]tr
   prostgh2 [compartment u] → HSprostgh2 [extracellular space]

2755. HSIEX_prostgi2[u]tr
   prostgi2 [compartment u] → HSprostgi2 [extracellular space]